Pseudomonas putida KT2440 (brsynth/rptools): kegg:Butanoate metabolism
Organism: Pseudomonas putida KT2440
13 reactions and 18 genes.

- maleate ⇌ fumarate in the cytoplasm. R29E43110 (EC 5.2.1.1), no gene assigned.
- H(+) + butanoyl-CoA + FAD ⇌ (2E)-butenoyl-CoA + FADH2 in the cytoplasm. R42400B98 (EC 1.3.3.6, 1.3.8.1, 1.3.8.7, 1.3.99.-, 1.3.99.3), encoded by Q88KS3_PSEPK or Q88LN6_PSEPK.
- H2O + (2E)-butenoyl-CoA ⇌ (3S)-hydroxybutanoyl-CoA in the cytoplasm. R2460D271 (EC 4.2.1.150, 4.2.1.17, 4.2.1.55), encoded by FADB_PSEPK or Q88KS2_PSEPK.
- (3S)-hydroxybutanoyl-CoA + NAD(+) → H(+) + NADH + acetoacetyl-CoA in the cytoplasm. RDE884053 (EC 1.1.1.35), encoded by FADB_PSEPK or Q88KS5_PSEPK.
- CoA + acetoacetyl-CoA → 2 acetyl-CoA in the cytoplasm. R43732CB3_1 (EC 2.3.1.9), encoded by FADA_PSEPK or Q88KS4_PSEPK.
- CoA + acetoacetyl-CoA ⇌ 2 acetyl-CoA in the cytoplasm. R43732CB3_2 (EC 2.3.1.9), encoded by Q88L84_PSEPK.
- succinate semialdehyde + H2O + NADP(+) ⇌ 2 H(+) + succinate + NADPH in the cytoplasm. R6EF38510 (EC 1.2.1.16, 1.2.1.79), encoded by DAVD_PSEPK.
- H(+) + 2 pyruvate → (2S)-2-acetolactate + CO2 in the cytoplasm. R6F8DFDA3 (EC 2.2.1.6), encoded by Q88DY8_PSEPK and Q88DY9_PSEPK.
- succinate semialdehyde + L-glutamate ⇌ 4-aminobutanoate + 2-oxoglutarate in the cytoplasm. R835EDBFE (EC 2.6.1.19), encoded by DAVT_PSEPK or Q88FI7_PSEPK.
- H(+) + L-glutamate → CO2 + 4-aminobutanoate in the cytoplasm. RAC97DA3F (EC 4.1.1.15), encoded by SPEA_PSEPK.
- (S)-3-hydroxy-3-methylglutaryl-CoA → acetoacetate + acetyl-CoA in the cytoplasm. RD082C506 (EC 4.1.3.4), encoded by Q88H25_PSEPK.
- acetoacetate + succinyl-CoA → acetoacetyl-CoA + succinate in the cytoplasm. R1DB58FAD (EC 2.8.3.5), encoded by Q88I78_PSEPK and Q88I79_PSEPK.
- H(+) + NADH + acetoacetate ⇌ (R)-3-hydroxybutanoate + NAD(+) in the cytoplasm. RFE00B6AA (EC 1.1.1.30), encoded by Q88IC6_PSEPK.